Metabolic pathways - Borrelia afzelii (Maryland) (part 1 of 2)
KEGG pathway bafz01100
Organism: Borrelia afzelii (Maryland) (Prokaryotes > Bacteria > Spirochaetota > Borreliella)
Derived from the reference map by orthology, which does not show that the pathway is active here.
Class: Pathway map

## Glycolysis, core module involving three-carbon compounds (module M00002, complete in this genome)
1) Glycerone phosphate <=> D-Glyceraldehyde 3-phosphate. D-Glyceraldehyde 3-phosphate <=> Glycerone phosphate (R01015, EC 5.3.1.1). Catalysed by triosephosphate isomerase (TIM): tpiA (BafPKo_0054).
2) D-Glyceraldehyde 3-phosphate <=> 3-Phospho-D-glyceroyl phosphate. D-Glyceraldehyde 3-phosphate + Orthophosphate + NAD+ <=> 3-Phospho-D-glyceroyl phosphate + NADH + H+ (R01061, EC 1.2.1.12). Catalysed by glyceraldehyde 3-phosphate dehydrogenase (phosphorylating): gap (BafPKo_0056).
3) 3-Phospho-D-glyceroyl phosphate <=> 3-Phospho-D-glycerate. ATP + 3-Phospho-D-glycerate <=> ADP + 3-Phospho-D-glyceroyl phosphate (R01512, EC 2.7.2.3). Catalysed by phosphoglycerate kinase: pgk (BafPKo_0055).
4) 3-Phospho-D-glycerate <=> 2-Phospho-D-glycerate. 2-Phospho-D-glycerate <=> 3-Phospho-D-glycerate (R01518, EC 5.4.2.11). Catalysed by 2,3-bisphosphoglycerate-dependent phosphoglycerate mutase: gpmA (BafPKo_0682).
5) 2-Phospho-D-glycerate <=> Phosphoenolpyruvate. 2-Phospho-D-glycerate <=> Phosphoenolpyruvate + H2O (R00658, EC 4.2.1.11). Catalysed by enolase 1/2/3: eno (BafPKo_0337).
6) Phosphoenolpyruvate <=> Pyruvate. ATP + Pyruvate <=> ADP + Phosphoenolpyruvate (R00200, EC 2.7.1.40). Catalysed by pyruvate kinase: pyk (BafPKo_0348).

## Pyrimidine ribonucleotide biosynthesis, UMP => UDP/UTP,CDP/CTP (module M00052, complete in this genome)
1) UMP <=> UDP. ATP + UMP <=> ADP + UDP (R00158, EC 2.7.4.22). Catalysed by uridylate kinase: BafPKo_0587.
2) UDP <=> UTP. ATP + UDP <=> ADP + UTP (R00156, EC 2.7.4.6). Catalysed by nucleoside-diphosphate kinase: ndk (BafPKo_0481).
3) UTP <=> CTP. ATP + UTP + Ammonia <=> ADP + Orthophosphate + CTP (R00571, EC 6.3.4.2). Catalysed by CTP synthase: pyrG (BafPKo_0591). Alternatively: ATP + UTP + L-Glutamine + H2O <=> ADP + Orthophosphate + CTP + L-Glutamate (R00573, EC 6.3.4.2). Catalysed by CTP synthase: pyrG.
4) CTP <=> CDP. ATP + CDP <=> ADP + CTP (R00570, EC 2.7.4.6). Catalysed by nucleoside-diphosphate kinase: ndk.

## Pentose phosphate pathway, oxidative phase, glucose-6P => ribulose-5P (module M00006, complete in this genome)
1) beta-D-Glucose 6-phosphate <=> D-Glucono-1,5-lactone 6-phosphate. beta-D-Glucose 6-phosphate + NADP+ <=> D-Glucono-1,5-lactone 6-phosphate + NADPH + H+ (R02736, EC 1.1.1.363, 1.1.1.49). Catalysed by glucose-6-phosphate 1-dehydrogenase: zwf (BafPKo_0660). Alternatively: beta-D-Glucose 6-phosphate + NAD+ <=> D-Glucono-1,5-lactone 6-phosphate + NADH + H+ (R10907, EC 1.1.1.363). Catalysed by glucose-6-phosphate 1-dehydrogenase: zwf.
2) D-Glucono-1,5-lactone 6-phosphate <=> 6-Phospho-D-gluconate. D-Glucono-1,5-lactone 6-phosphate + H2O <=> 6-Phospho-D-gluconate (R02035, EC 3.1.1.31). Catalysed by 6-phosphogluconolactonase: pgl (BafPKo_0225).
3) 6-Phospho-D-gluconate <=> D-Ribulose 5-phosphate. 6-Phospho-D-gluconate + NADP+ <=> D-Ribulose 5-phosphate + CO2 + NADPH + H+ (R01528, EC 1.1.1.44). Catalysed by 6-phosphogluconate dehydrogenase: gnd (BafPKo_0576). Alternatively: 6-Phospho-D-gluconate + NAD+ <=> D-Ribulose 5-phosphate + CO2 + NADH + H+ (R10221, EC 1.1.1.343). Catalysed by 6-phosphogluconate dehydrogenase: gnd.

## Coenzyme A biosynthesis, pantothenate => CoA (module M00120, complete in this genome)
1) Pantothenate <=> D-4'-Phosphopantothenate. ATP + Pantothenate <=> ADP + D-4'-Phosphopantothenate (R03018, EC 2.7.1.33). Catalysed by type III pantothenate kinase: BafPKo_0540.
2) D-4'-Phosphopantothenate <=> (R)-4'-Phosphopantothenoyl-L-cysteine. CTP + D-4'-Phosphopantothenate + L-Cysteine <=> CMP + Diphosphate + (R)-4'-Phosphopantothenoyl-L-cysteine (R04231, EC 6.3.2.5). Catalysed by phosphopantothenoylcysteine decarboxylase / phosphopantothenate---cysteine ligase: coaBC (BafPKo_0840).
3) (R)-4'-Phosphopantothenoyl-L-cysteine <=> Pantetheine 4'-phosphate. (R)-4'-Phosphopantothenoyl-L-cysteine <=> Pantetheine 4'-phosphate + CO2 (R03269, EC 4.1.1.36). Catalysed by phosphopantothenoylcysteine decarboxylase / phosphopantothenate---cysteine ligase: coaBC.
4) Pantetheine 4'-phosphate <=> Dephospho-CoA. ATP + Pantetheine 4'-phosphate <=> Diphosphate + Dephospho-CoA (R03035, EC 2.7.7.3). Catalysed by pantetheine-phosphate adenylyltransferase: coaD (BafPKo_0726).
5) Dephospho-CoA <=> CoA. ATP + Dephospho-CoA <=> ADP + CoA (R00130, EC 2.7.1.24). Catalysed by dephospho-CoA kinase: coaE (BafPKo_0562).

## Phosphate acetyltransferase-acetate kinase pathway, acetyl-CoA => acetate (module M00579, complete in this genome)
1) Acetyl-CoA <=> Acetyl phosphate. Acetyl-CoA + Orthophosphate <=> CoA + Acetyl phosphate (R00230, EC 2.3.1.8). Catalysed by phosphate acetyltransferase: pta (BafPKo_0605).
2) Acetyl phosphate <=> Acetate. ATP + Acetate <=> ADP + Acetyl phosphate (R00315, EC 2.7.2.1). Catalysed by acetate kinase: ackA (BafPKo_0644).

## Glycolysis (Embden-Meyerhof pathway), glucose => pyruvate (module M00001, partly present)
1) alpha-D-Glucose <=> alpha-D-Glucose 6-phosphate. Reaction R01786 or R02189 or R09085. No gene is listed for this step.
2) alpha-D-Glucose 6-phosphate <=> D-Fructose 6-phosphate (R13199, EC 5.3.1.9). Catalysed by glucose-6-phosphate isomerase: BafPKo_0754.
3) D-Fructose 6-phosphate <=> D-Fructose 1,6-bisphosphate. ATP + D-Fructose 6-phosphate <=> ADP + D-Fructose 1,6-bisphosphate (R00756, EC 2.7.1.11). Catalysed by 6-phosphofructokinase 1: pfk6 (BafPKo_0751).
4) D-Fructose 1,6-bisphosphate <=> Glycerone phosphate + D-Glyceraldehyde 3-phosphate (R01068, EC 4.1.2.13). Catalysed by fructose-bisphosphate aldolase, class II: fbaA (BafPKo_0456).
5) Glycerone phosphate <=> D-Glyceraldehyde 3-phosphate. Reaction R01015 (tpiA), as in step 1 of module M00002.
6) D-Glyceraldehyde 3-phosphate <=> 3-Phospho-D-glyceroyl phosphate. Reaction R01061 (gap), as in step 2 of module M00002.
7) 3-Phospho-D-glyceroyl phosphate <=> 3-Phospho-D-glycerate. Reaction R01512 (pgk), as in step 3 of module M00002.
8) 3-Phospho-D-glycerate <=> 2-Phospho-D-glycerate. Reaction R01518 (gpmA), as in step 4 of module M00002.
9) 2-Phospho-D-glycerate <=> Phosphoenolpyruvate. Reaction R00658 (eno), as in step 5 of module M00002.
10) Phosphoenolpyruvate <=> Pyruvate. Reaction R00200 (pyk), as in step 6 of module M00002.

## Pentose phosphate pathway (Pentose phosphate cycle) (module M00004, partly present)
1) beta-D-Glucose 6-phosphate <=> D-Glucono-1,5-lactone 6-phosphate. Reaction R02736 (zwf), as in step 1 of module M00006. Alternatively: Reaction R10907 (zwf), as in step 1 of module M00006.
2) D-Glucono-1,5-lactone 6-phosphate <=> 6-Phospho-D-gluconate. Reaction R02035 (pgl), as in step 2 of module M00006.
3) 6-Phospho-D-gluconate <=> D-Ribulose 5-phosphate. Reaction R01528 (gnd), as in step 3 of module M00006. Alternatively: Reaction R10221 (gnd), as in step 3 of module M00006.
4) D-Ribulose 5-phosphate <=> D-Xylulose 5-phosphate. Reaction R01529. No gene is listed for this step.
5) From the product of step 3: D-Ribulose 5-phosphate <=> D-Ribose 5-phosphate. D-Ribose 5-phosphate <=> D-Ribulose 5-phosphate (R01056, EC 5.3.1.6). Catalysed by ribose 5-phosphate isomerase A: rpiA (BafPKo_0681).
6) D-Ribose 5-phosphate + D-Xylulose 5-phosphate <=> Sedoheptulose 7-phosphate + D-Glyceraldehyde 3-phosphate. Reaction R01641. No gene is listed for this step.
7) Sedoheptulose 7-phosphate + D-Glyceraldehyde 3-phosphate <=> D-Erythrose 4-phosphate + D-Fructose 6-phosphate. Reaction R08575. No gene is listed for this step.
8) D-Erythrose 4-phosphate + D-Xylulose 5-phosphate <=> D-Fructose 6-phosphate + D-Glyceraldehyde 3-phosphate. Reaction R01067. No gene is listed for this step.
9) D-Fructose 6-phosphate <=> alpha-D-Glucose 6-phosphate. Reaction R13199 (BafPKo_0754), as in step 2 of module M00001.
10) alpha-D-Glucose 6-phosphate <=> beta-D-Glucose 6-phosphate (R02739, EC 5.3.1.9). Catalysed by glucose-6-phosphate isomerase: BafPKo_0754.

## C5 isoprenoid biosynthesis, mevalonate pathway (module M00095, partly present)
1) Acetyl-CoA <=> Acetoacetyl-CoA. 2 Acetyl-CoA <=> CoA + Acetoacetyl-CoA (R00238, EC 2.3.1.9). Catalysed by acetyl-CoA C-acetyltransferase: BafPKo_0107.
2) Acetoacetyl-CoA + Acetyl-CoA <=> (S)-3-Hydroxy-3-methylglutaryl-CoA. (S)-3-Hydroxy-3-methylglutaryl-CoA + CoA <=> Acetyl-CoA + H2O + Acetoacetyl-CoA (R01978, EC 2.3.3.10). Catalysed by hydroxymethylglutaryl-CoA synthase: BafPKo_0708.
3) (S)-3-Hydroxy-3-methylglutaryl-CoA <=> (R)-Mevalonate. Reaction R02082. No gene is listed for this step.
4) (R)-Mevalonate <=> (R)-5-Phosphomevalonate. ATP + (R)-Mevalonate <=> ADP + (R)-5-Phosphomevalonate (R02245, EC 2.7.1.36). Catalysed by mevalonate kinase: mvk (BafPKo_0713).
5) (R)-5-Phosphomevalonate <=> (R)-5-Diphosphomevalonate. ATP + (R)-5-Phosphomevalonate <=> ADP + (R)-5-Diphosphomevalonate (R03245, EC 2.7.4.2). Catalysed by phosphomevalonate kinase: BafPKo_0712.
6) (R)-5-Diphosphomevalonate <=> Isopentenyl diphosphate. ATP + (R)-5-Diphosphomevalonate <=> ADP + Orthophosphate + Isopentenyl diphosphate + CO2 (R01121, EC 4.1.1.33). Catalysed by diphosphomevalonate decarboxylase: mvaD (BafPKo_0711).
7) Isopentenyl diphosphate <=> Dimethylallyl diphosphate (R01123, EC 5.3.3.2). Catalysed by isopentenyl-diphosphate Delta-isomerase: fni (BafPKo_0709).

## Guanine ribonucleotide biosynthesis, IMP => GDP,GTP (module M00050, partly present)
1) IMP <=> Xanthosine 5'-phosphate. IMP + NAD+ + H2O <=> Xanthosine 5'-phosphate + NADH + H+ (R01130, EC 1.1.1.205). Catalysed by IMP dehydrogenase: guaB (BafPKo_B0017).
2) Xanthosine 5'-phosphate <=> GMP. ATP + Xanthosine 5'-phosphate + Ammonia <=> AMP + Diphosphate + GMP (R01230, EC 6.3.5.2). Catalysed by GMP synthase (glutamine-hydrolysing): guaA (BafPKo_B0018). Alternatively: ATP + Xanthosine 5'-phosphate + L-Glutamine + H2O <=> AMP + Diphosphate + GMP + L-Glutamate (R01231, EC 6.3.5.2). Catalysed by GMP synthase (glutamine-hydrolysing): guaA.
3) GMP <=> GDP. Reaction R00332. No gene is listed for this step.
4) GDP <=> GTP. ATP + GDP <=> ADP + GTP (R00330, EC 2.7.4.6). Catalysed by nucleoside-diphosphate kinase: ndk.

## Deoxyribonucleotide biosynthesis, ADP/GDP/CDP/UDP => dATP/dGTP/dCTP/dUTP (module M00053, partly present)
1) ADP <=> dADP. Reaction R02017. No gene is listed for this step.
2) dADP <=> dATP. ATP + dADP <=> ADP + dATP (R01137, EC 2.7.4.6). Catalysed by nucleoside-diphosphate kinase: ndk.
3) New starting compound: GDP <=> dGDP. Reaction R02019. No gene is listed for this step.
4) dGDP <=> dGTP. ATP + dGDP <=> ADP + dGTP (R01857, EC 2.7.4.6). Catalysed by nucleoside-diphosphate kinase: ndk.
5) New starting compound: CDP <=> dCDP. Reaction R02024. No gene is listed for this step.
6) dCDP <=> dCTP. ATP + dCDP <=> ADP + dCTP (R02326, EC 2.7.4.6). Catalysed by nucleoside-diphosphate kinase: ndk.
7) New starting compound: UDP <=> dUDP. Reaction R02018. No gene is listed for this step.
8) dUDP <=> dUTP. ATP + dUDP <=> ADP + dUTP (R02331, EC 2.7.4.6). Catalysed by nucleoside-diphosphate kinase: ndk.

## Pyrimidine deoxyribonucleotide biosynthesis, UDP => dTTP (module M00938, partly present)
1) UDP <=> dUDP. Reaction R02018. No gene is listed for this step.
2) dUDP <=> dUTP. Reaction R02331 (ndk), as in step 8 of module M00053.
3) dUTP <=> dUMP. Reaction R02100. No gene is listed for this step.
4) dUMP <=> dTMP. 5,10-Methylenetetrahydrofolate + dUMP + NADPH + H+ <=> Tetrahydrofolate + dTMP + NADP+ (R06613, EC 2.1.1.148). Catalysed by thymidylate synthase (FAD): thyX (BafPKo_A0070).
5) dTMP <=> dTDP. ATP + dTMP <=> ADP + dTDP (R02094, EC 2.7.4.9). Catalysed by dTMP kinase: tmk (BafPKo_0821).
6) dTDP <=> dTTP. ATP + dTDP <=> ADP + dTTP (R02093, EC 2.7.4.6). Catalysed by nucleoside-diphosphate kinase: ndk.

## C1-unit interconversion, prokaryotes (module M00140, partly present)
1) Tetrahydrofolate <=> 5,10-Methylenetetrahydrofolate. 5,10-Methylenetetrahydrofolate + Glycine + H2O <=> Tetrahydrofolate + L-Serine (R00945, EC 2.1.2.1). Catalysed by glycine hydroxymethyltransferase: glyA (BafPKo_0618).
2) 5,10-Methylenetetrahydrofolate <=> 5,10-Methenyltetrahydrofolate. 5,10-Methylenetetrahydrofolate + NADP+ <=> 5,10-Methenyltetrahydrofolate + NADPH (R01220, EC 1.5.1.5). Catalysed by methylenetetrahydrofolate dehydrogenase (NADP+) / methenyltetrahydrofolate cyclohydrolase: folD (BafPKo_0026).
3) 5,10-Methenyltetrahydrofolate <=> 10-Formyltetrahydrofolate. 5,10-Methenyltetrahydrofolate + H2O <=> 10-Formyltetrahydrofolate + H+ (R01655, EC 3.5.4.9). Catalysed by methylenetetrahydrofolate dehydrogenase (NADP+) / methenyltetrahydrofolate cyclohydrolase: folD.
4) 10-Formyltetrahydrofolate <=> Tetrahydrofolate. Reaction R00943. No gene is listed for this step.

## Cysteine biosynthesis, methionine => cysteine (module M00609, partly present)
1) L-Methionine <=> S-Adenosyl-L-methionine. Orthophosphate + Diphosphate + S-Adenosyl-L-methionine <=> ATP + L-Methionine + H2O (R00177, EC 2.5.1.6). Catalysed by S-adenosylmethionine synthetase: metK (BafPKo_0375).
2) S-Adenosyl-L-methionine <=> S-Adenosyl-L-homocysteine. Reaction R10404. No gene is listed for this step.
3) S-Adenosyl-L-homocysteine <=> S-Ribosyl-L-homocysteine. S-Adenosyl-L-homocysteine + H2O <=> S-Ribosyl-L-homocysteine + Adenine (R00194, EC 3.2.2.9). Catalysed by adenosylhomocysteine nucleosidase: mtnN (BafPKo_0374), mtnN (BafPKo_0604), mtnN (BafPKo_J0008), mtnN (BafPKo_J0033).
4) S-Ribosyl-L-homocysteine <=> L-Homocysteine. S-Ribosyl-L-homocysteine <=> (S)-4,5-Dihydroxypentane-2,3-dione + L-Homocysteine (R01291, EC 4.4.1.21). Catalysed by S-ribosylhomocysteine lyase: BafPKo_0376.
5) L-Homocysteine <=> L-Cystathionine. Reaction R10305. No gene is listed for this step.
6) L-Cystathionine <=> L-Cysteine. Reaction R01001. No gene is listed for this step.

## Adenine ribonucleotide biosynthesis, IMP => ADP,ATP (module M00049, partly present)
1) IMP <=> N6-(1,2-Dicarboxyethyl)-AMP. Reaction R01135. No gene is listed for this step.
2) N6-(1,2-Dicarboxyethyl)-AMP <=> AMP. Reaction R01083. No gene is listed for this step.
3) AMP <=> ADP. ATP + AMP <=> 2 ADP (R00127, EC 2.7.4.3). Catalysed by adenylate kinase: BafPKo_0419.
4) ADP <=> ATP. ATP + NDP <=> ADP + Nucleoside triphosphate (R00331, EC 2.7.4.6). Catalysed by nucleoside-diphosphate kinase: ndk.

## UDP-Glc biosynthesis, Glc => UDP-Glc (module M00549, partly present)
1) alpha-D-Glucose <=> alpha-D-Glucose 6-phosphate. Reaction R01786 or R02189. No gene is listed for this step.
2) alpha-D-Glucose 6-phosphate <=> D-Glucose 1-phosphate. D-Glucose 1-phosphate <=> alpha-D-Glucose 6-phosphate (R00959, EC 5.4.2.2). Catalysed by phosphoglucomutase: BafPKo_0004.
3) D-Glucose 1-phosphate <=> UDP-glucose. UTP + D-Glucose 1-phosphate <=> Diphosphate + UDP-glucose (R00289, EC 2.7.7.9). Catalysed by UTP--glucose-1-phosphate uridylyltransferase: BafPKo_0003, gtaB (BafPKo_0206).

## GDP-Man biosynthesis, Fru-6P => GDP-Man (module M01000, partly present)
1) D-Fructose 6-phosphate <=> D-Mannose 6-phosphate. D-Mannose 6-phosphate <=> D-Fructose 6-phosphate (R00772, EC 5.3.1.8). Catalysed by mannose-6-phosphate isomerase: manA (BafPKo_0410).
2) D-Mannose 6-phosphate <=> D-Mannose 1-phosphate (R01818, EC 5.4.2.8). Catalysed by phosphomannomutase: BafPKo_0862.
3) D-Mannose 1-phosphate <=> GDP-mannose. Reaction R00885. No gene is listed for this step.

## Further reactions
  3-Oxohexanoyl-CoA <=> Butanoyl-CoA + Acetyl-CoA. Acetyl-CoA + Butanoyl-CoA <=> CoA + 3-Oxohexanoyl-CoA (R01177, EC 2.3.1.9). Catalysed by acetyl-CoA C-acetyltransferase: BafPKo_0107.
  D-Erythrose 4-phosphate + Glycerone phosphate <=> Sedoheptulose 1,7-bisphosphate. Sedoheptulose 1,7-bisphosphate <=> Glycerone phosphate + D-Erythrose 4-phosphate (R01829, EC 4.1.2.13). Catalysed by fructose-bisphosphate aldolase, class II: fbaA.
  5'-Methylthioadenosine <=> 5-Methylthio-D-ribose. 5'-Methylthioadenosine + H2O <=> Adenine + 5-Methylthio-D-ribose (R01401, EC 3.2.2.9). Catalysed by adenosylhomocysteine nucleosidase: mtnN.
  5'-Methylthioadenosine <=> S-Methyl-5-thio-D-ribose 1-phosphate. 5'-Methylthioadenosine + Orthophosphate <=> Adenine + S-Methyl-5-thio-D-ribose 1-phosphate (R01402, EC 2.4.2.28). Catalysed by purine-nucleoside/S-methyl-5'-thioadenosine phosphorylase / adenosine deaminase: BafPKo_0485.
  L-Glutamate <=> L-Glutamyl-tRNA(Glu). tRNA(Glu) + L-Glutamate + ATP <=> L-Glutamyl-tRNA(Glu) + Diphosphate + AMP (R05578, EC 6.1.1.17). Catalysed by glutamyl-tRNA synthetase: gltX (BafPKo_0371).
  2-Phosphoglycolate <=> Glycolate. 2-Phosphoglycolate + H2O <=> Glycolate + Orthophosphate (R01334, EC 3.1.3.18). Catalysed by phosphoglycolate phosphatase: BafPKo_0701.
  Guanosine <=> alpha-D-Ribose 1-phosphate. Guanosine + Orthophosphate <=> Guanine + alpha-D-Ribose 1-phosphate (R02147, EC 2.4.2.1). Catalysed by purine-nucleoside/S-methyl-5'-thioadenosine phosphorylase / adenosine deaminase: BafPKo_0485.
  Nicotinate D-ribonucleotide <=> Deamino-NAD+. ATP + Nicotinate D-ribonucleotide <=> Diphosphate + Deamino-NAD+ (R03005, EC 2.7.7.18). Catalysed by nicotinate-nucleotide adenylyltransferase: nadD (BafPKo_0808).
  Deamino-NAD+ <=> NAD+. ATP + Deamino-NAD+ + L-Glutamine + H2O <=> AMP + Diphosphate + NAD+ + L-Glutamate (R00257, EC 6.3.5.1). Catalysed by NAD+ synthase (glutamine-hydrolysing): nadE (BafPKo_0535).
  Anthraniloyl-CoA <=> 2-Methylquinolin-4-ol. Anthraniloyl-CoA + 2 Malonyl-CoA <=> 2-Methylquinolin-4-ol + 3 CO2 + 3 CoA (R12049, EC 2.3.1.-). Catalysed by acyl carrier protein: acpP (BafPKo_0727).
  Adenosine <=> Inosine. Adenosine + H2O <=> Inosine + Ammonia (R01560, EC 3.5.4.4). Catalysed by purine-nucleoside/S-methyl-5'-thioadenosine phosphorylase / adenosine deaminase: BafPKo_0485.
  Inosine <=> Hypoxanthine. Inosine + Orthophosphate <=> Hypoxanthine + alpha-D-Ribose 1-phosphate (R01863, EC 2.4.2.1). Catalysed by purine-nucleoside/S-methyl-5'-thioadenosine phosphorylase / adenosine deaminase: BafPKo_0485.
  Thiamin monophosphate <=> Thiamine. Thiamin monophosphate + H2O <=> Thiamine + Orthophosphate (R02135, EC 3.1.3.100). Catalysed by ribosome biogenesis GTPase / thiamine phosphate phosphatase: rsgA (BafPKo_0097).
  UDP-N-acetyl-alpha-D-glucosamine <=> UDP-N-acetyl-3-(1-carboxyvinyl)-D-glucosamine. Phosphoenolpyruvate + UDP-N-acetyl-alpha-D-glucosamine <=> UDP-N-acetyl-3-(1-carboxyvinyl)-D-glucosamine + Orthophosphate (R00660, EC 2.5.1.7). Catalysed by UDP-N-acetylglucosamine 1-carboxyvinyltransferase: murA (BafPKo_0489).
  UDP-N-acetyl-3-(1-carboxyvinyl)-D-glucosamine <=> UDP-N-acetylmuramate. UDP-N-acetylmuramate + NAD+ <=> UDP-N-acetyl-3-(1-carboxyvinyl)-D-glucosamine + NADH + H+ (R03191, EC 1.3.1.98). Catalysed by UDP-N-acetylmuramate dehydrogenase: murB (BafPKo_0615).
  UDP-N-acetyl-3-(1-carboxyvinyl)-D-glucosamine <=> UDP-N-acetylmuramate. UDP-N-acetylmuramate + NADP+ <=> UDP-N-acetyl-3-(1-carboxyvinyl)-D-glucosamine + NADPH + H+ (R03192, EC 1.3.1.98). Catalysed by UDP-N-acetylmuramate dehydrogenase: murB.
  Carbamoyl phosphate <=> L-Citrulline. Carbamoyl phosphate + L-Ornithine <=> Orthophosphate + L-Citrulline (R01398, EC 2.1.3.3). Catalysed by ornithine carbamoyltransferase: BafPKo_0870.
  1D-myo-Inositol 3-phosphate <=> myo-Inositol. 1D-myo-Inositol 3-phosphate + H2O <=> myo-Inositol + Orthophosphate (R01187, EC 3.1.3.25). Catalysed by myo-inositol-1(or 4)-monophosphatase: BafPKo_0537.
  1-Acyl-sn-glycerol 3-phosphate <=> Phosphatidate. Phosphatidate + CoA <=> 1-Acyl-sn-glycerol 3-phosphate + Acyl-CoA (R02241, EC 2.3.1.51). Catalysed by 1-acyl-sn-glycerol-3-phosphate acyltransferase: BafPKo_0037.
  Phosphatidate <=> CDP-diacylglycerol. CTP + Phosphatidate <=> Diphosphate + CDP-diacylglycerol (R01799, EC 2.7.7.41). Catalysed by phosphatidate cytidylyltransferase: BafPKo_0117.
  Starch <=> D-Glucose 1-phosphate. Starch + Orthophosphate <=> Amylose + D-Glucose 1-phosphate (R02111, EC 2.4.1.1). Catalysed by 4-alpha-glucanotransferase: malQ (BafPKo_0163).
  D-Glucose 1-phosphate <=> D-Glucose 6-phosphate (R08639, EC 5.4.2.2). Catalysed by phosphoglucomutase: BafPKo_0004.
  UDP-glucuronate <=> UDP-D-galacturonate (R01385, EC 5.1.3.6). Catalysed by UDP-glucuronate 4-epimerase: BafPKo_0455.
  Hexadecanoic acid <=> Palmitoyl-CoA. ATP + Hexadecanoic acid + CoA <=> AMP + Palmitoyl-CoA + Diphosphate (R01280, EC 6.2.1.3). Catalysed by long-chain-fatty-acid---CoA ligase: BafPKo_0135, BafPKo_0609.
  D-Ribose 5-phosphate <=> 5-Phospho-alpha-D-ribose 1-diphosphate. ATP + D-Ribose 5-phosphate <=> AMP + 5-Phospho-alpha-D-ribose 1-diphosphate (R01049, EC 2.7.6.1). Catalysed by ribose-phosphate pyrophosphokinase: prs (BafPKo_0559).
  CoA <=> Acyl-carrier protein. CoA + Apo-[acyl-carrier protein] <=> Adenosine 3',5'-bisphosphate + Acyl-carrier protein (R01625, EC 2.7.8.7). Catalysed by holo-[acyl-carrier protein] synthase: BafPKo_0010.
  Propanoyl-CoA <=> Propanoyl phosphate. Propanoyl-CoA + Orthophosphate <=> Propanoyl phosphate + CoA (R00921, EC 2.3.1.8). Catalysed by phosphate acetyltransferase: pta.
  L-Glutamate <=> D-Glutamate (R00260, EC 5.1.1.3). Catalysed by glutamate racemase: murI (BafPKo_0098).
  Pyridoxine <=> Pyridoxine phosphate. ATP + Pyridoxine <=> ADP + Pyridoxine phosphate (R01909, EC 2.7.1.35). Catalysed by pyridoxine kinase: BafPKo_0793.
  alpha-D-Ribose 1,2-cyclic phosphate 5-phosphate <=> D-Ribose 1,5-bisphosphate. alpha-D-Ribose 1,2-cyclic phosphate 5-phosphate + H2O <=> D-Ribose 1,5-bisphosphate (R10205, EC 3.1.4.55). Catalysed by phosphoribosyl 1,2-cyclic phosphate phosphodiesterase: BafPKo_0545.
  Acetyl phosphate <=> Acetate. Acetyl phosphate + H2O <=> Acetate + Orthophosphate (R00317, EC 3.6.1.7). Catalysed by acylphosphatase: BafPKo_B0001.
  Pyruvate <=> (S)-Lactate. (S)-Lactate + NAD+ <=> Pyruvate + NADH + H+ (R00703, EC 1.1.1.27). Catalysed by L-lactate dehydrogenase: BafPKo_0085.
  D-Alanine <=> D-Alanyl-D-alanine. ATP + 2 D-Alanine <=> ADP + Orthophosphate + D-Alanyl-D-alanine (R01150, EC 6.3.2.4). Catalysed by D-alanine-D-alanine ligase: BafPKo_0196.
  Phosphoenolpyruvate <=> Pyruvate. Nucleoside triphosphate + Pyruvate <=> NDP + Phosphoenolpyruvate (R02320, EC 2.7.1.40). Catalysed by pyruvate kinase: pyk.
